One subsystem of 676.375 (emmamglass/ProbioticsAndWomensHealth), a genome-scale metabolic model of Vibrio fluvialis: 22 reactions and 25 genes.
The model file names no subsystems; reactions are grouped by the subsystem or pathway that their identifiers have in BiGG, VMH, KEGG or MetaCyc, so a group may be only a fragment of its pathway.
Identifiers like nen:NCHU2750_39990 are KEGG genes, often of other species, which seem to stand in for this genome's matching genes.

1. 3-Hydroxy-2-methylpropanoate:NAD+ oxidoreductase, EC 1.1.1.31, 1.1.1.35
   (2R)-3-hydroxy-2-methylpropanoate + NAD <-> (2S)-2-methyl-3-oxopropanoate + NADH + H+  (cytosol)
   Genes: nen:NCHU2750_39990 or vfl:AL536_15880 or vfl:AL536_05685 or krs:EQG70_00755 or sro:Sros_6151 or vfl:AL536_05195 or vfl:AL536_07500 or vfl:AL536_20400

2. Methylmalonate-Semialdehyde Dehydrogenase (Acylating), EC 1.2.1.27
   NAD + CoA + (2S)-2-methyl-3-oxopropanoate <-> NADH + CO2 + Propionyl-CoA  (cytosol)
   Genes: vfl:AL536_14715 or vfl:AL536_05215

3. Acetyl-Coa C-Acyltransferase, EC 2.3.1.16, 2.3.1.9
   2-Methylacetoacetyl-CoA + CoA <-> Propionyl-CoA + Acetyl-CoA  (cytosol)
   Genes: vfl:AL536_15885 or vfl:AL536_20395

4. (2S,3S)-3-hydroxy-2-methylbutanoyl-CoA:NAD+ oxidoreductase, EC 1.1.1.178, 1.1.1.35
   2-methyl-3-hydroxy-butyryl-CoA + NAD <-> NADH + H+ + 2-Methylacetoacetyl-CoA  (cytosol)
   Genes: vfl:AL536_15880 or vfl:AL536_20400

5. (S)-3-Hydroxyisobutyryl-CoA hydro-lyase, EC 4.2.1.17
   Methacrylyl-CoA + H2O <-> (S)-3-Hydroxyisobutyryl-CoA  (cytosol)
   Genes: vfl:AL536_15880 or dex:HWD60_13890 or anx:ACH33_09500 or vfl:AL536_20400

6. Unsaturated Acyl-Coa Hydratase, EC 4.2.1.17
   2-methyl-3-hydroxy-butyryl-CoA <-> Tiglyl-CoA + H2O  (cytosol)
   Genes: vfl:AL536_15880 or dex:HWD60_13890 or anx:ACH33_09500 or vfl:AL536_20400

7. L-Valine:NAD+ oxidoreductase(deaminating), EC 1.4.1.-, 1.4.1.23, 1.4.1.9
   H2O + NAD + L-Valine <-> NADH + NH3 + H+ + 3-Methyl-2-oxobutanoate  (cytosol)
   Genes: pact:CA264_17760

8. 3-methyl-2-oxobutanoate dehydrogenase, EC 1.2.4.4
   TPP + H+ + 3-Methyl-2-oxobutanoate <-> CO2 + 2-Methyl-1-hydroxypropyl-TPP  (cytosol)
   Genes: sta:STHERM_c19760 or nba:CUN60_05185

9. 3-methyl-2-oxobutanoate dehydrogenase, 2-Methyl-1-hydroxypropyl-ThPP transforming, EC 1.2.4.4
   2-Methyl-1-hydroxypropyl-TPP + Lipoamide <-> TPP + S-(2-Methylpropionyl)-dihydrolipoamide  (cytosol)
   Genes: sta:STHERM_c19760 or nba:CUN60_05185

10. 3-methyl-2-oxobutanoate dehydrogenase, 4-Methyl-2-oxopentanoate transforming, EC 1.2.4.4
   TPP + H+ + 4MOP <-> 3-Methyl-1-hydroxybutyl-TPP + CO2  (cytosol)
   Genes: sta:STHERM_c19760 or nba:CUN60_05185

11. 3-methyl-2-oxobutanoate dehydrogenase, 3-Methyl-2-oxopentanoate transforming, EC 1.2.4.4
   TPP + H+ + 3MOP <-> 2-Methyl-1-hydroxybutyl-TPP + CO2  (cytosol)
   Genes: sta:STHERM_c19760 or nba:CUN60_05185

12. Valine Transaminase, EC 2.6.1.42, 2.6.1.6
   2-Oxoglutarate + L-Valine <-> L-Glutamate + 3-Methyl-2-oxobutanoate  (cytosol)
   Genes: vfl:AL536_20180

13. Isoleucine Transaminase, EC 2.6.1.42
   2-Oxoglutarate + L-Isoleucine <-> L-Glutamate + 3MOP  (cytosol)
   Genes: vfl:AL536_20180

14. BRANCHED-CHAINAMINOTRANSFERLEU-RXN, EC 2.6.1.42, 2.6.1.6, 2.6.1.67
   2-Oxoglutarate + L-Leucine <-> L-Glutamate + 4MOP  (cytosol)
   Genes: vfl:AL536_20180

15. L-3-Amino-isobutanoate:2-oxoglutarate aminotransferase, EC 2.6.1.22
   L-3-Amino-isobutyrate + 2-Oxoglutarate <-> L-Glutamate + 3-Oxo-2-methylpropanoate  (cytosol)
   Genes: vfl:AL536_14575 or vfl:AL536_09020

16. (S)-Methylmalonate semialdehyde:NAD+ oxidoreductase, EC 1.2.1.3
   H2O + NAD + 3-Oxo-2-methylpropanoate <-> NADH + 2 H+ + Methylmalonate  (cytosol)
   Genes: bxe:Bxe_A0172

17. L-leucine:NAD+ oxidoreductase(deaminating), EC 1.4.1.9
   L-Leucine + H2O + NAD <-> 4MOP + NADH + NH3 + H+  (cytosol)
   Genes: pact:CA264_17760

18. Isovaleryl-Coa Dehydrogenase, EC 1.3.8.4, 1.3.99.10, 1.3.99.3
   Isovaleryl-CoA + FAD <-> FADH2 + Dimethylacryloyl-CoA  (cytosol)
   Genes: vfl:AL536_05230

19. Enoyl-Coa Hydratase, 3-Hydroxyisovaleryl-Coa Forming, EC 4.2.1.17
   H2O + Dimethylacryloyl-CoA <-> 3-Hydroxyisovaleryl-CoA  (cytosol)
   Genes: vfl:AL536_15880 or dex:HWD60_13890 or anx:ACH33_09500 or vfl:AL536_20400

20. Beta-Methylcrotonyl-Coa Carboxylase, EC 6.4.1.4
   ATP + H2CO3 + Dimethylacryloyl-CoA -> ADP + Phosphate + H+ + 3-Methylglutaconyl-CoA  (cytosol)
   Genes: vfl:AL536_05235

21. Methylglutaconyl-Coa Hydratase, EC 4.2.1.18
   HMG-CoA <-> 3-Methylglutaconyl-CoA + H2O  (cytosol)
   Genes: vfl:AL536_05240

22. Methylmalonyl-Coa Epimerase, EC 5.1.99.1
   L-methylmalonyl-CoA <-> D-methylmalonyl-CoA  (cytosol)
   Genes: spoa:EQM13_14820

Genes: vfl:AL536_15885, vfl:AL536_20395, nen:NCHU2750_39990, vfl:AL536_15880, vfl:AL536_05685, krs:EQG70_00755, sro:Sros_6151, vfl:AL536_05195, vfl:AL536_07500, vfl:AL536_20400, dex:HWD60_13890, anx:ACH33_09500, pact:CA264_17760, sta:STHERM_c19760, nba:CUN60_05185, vfl:AL536_20180, vfl:AL536_05230, vfl:AL536_14715, vfl:AL536_05215, vfl:AL536_14575, vfl:AL536_09020, spoa:EQM13_14820, vfl:AL536_05240, vfl:AL536_05235, bxe:Bxe_A0172

Subsystem: Valine, leucine and isoleucine degradation